Biotin metabolism in Campylobacter jejuni subsp. jejuni M1
Subsystem of 645464.3 (emmamglass/PATHGENN), a genome-scale metabolic model of Campylobacter jejuni subsp. jejuni M1. It holds 7 reactions and 8 genes.
The model file names no subsystems; reactions are grouped by the subsystem or pathway that their identifiers have in BiGG, VMH, KEGG or MetaCyc, so a group may be only a fragment of its pathway.
Identifiers like cjm:CJM1_0284 are KEGG genes, often of other species, which seem to stand in for this genome's matching genes.

- O-[S-(6-methoxycarbonylhexanoyl)pantetheine-4'-phosphoryl]-L-serine(1-) residue + H2O ⇌ 7-Hydroxy-7-oxoheptanoyl-[acyl-carrier protein] + Methanol in the cytosol. Pimelyl-[Acyl-Carrier Protein] Methyl Ester Hydrolase (EC 3.1.1.85), encoded by cjm:CJM1_0284.
- Pimeloyl-CoA + L-Alanine + H+ ⇌ 8-Amino-7-oxononanoate + CoA + CO2 in the cytosol. 6-Carboxyhexanoyl-Coa:L-Alanine C-Carboxyhexanoyltransferase (Decarboxylating) (EC 2.3.1.47), encoded by cjm:CJM1_0285.
- S-Adenosyl-L-methionine + 8-Amino-7-oxononanoate ⇌ 7-8-Diaminononanoate + S-Adenosyl-4-methylthio-2-oxobutanoate in the cytosol. 7,8-diaminonanoate transaminase (EC 2.6.1.62), encoded by cjv:MTVDSCj20_0280 or cjm:CJM1_0287.
- ATP + CO2 + 7-8-Diaminononanoate → Dethiobiotin + ADP + Phosphate + 3 H+ in the cytosol. 7,8-Diaminononanoate:carbon-dioxide cyclo-ligase (EC 6.3.3.3), encoded by cjm:CJM1_0288.
- S-Adenosyl-L-methionine + Malonyl-CoA ⇌ Malonyl-CoA methyl ester + S-Adenosyl-homocysteine in the cytosol. S-Adenosyl-L-Methionine:Malonyl-Coa O-Methyltransferase (EC 2.1.1.197), encoded by cjm:CJM1_0283 or kpul:GXN76_01950.
- BIOT + ATP → Biotinyl-5-AMP + PPi in the cytosol. Biotin:CoA ligase (AMP-forming) (EC 6.2.1.11, 6.3.4.10, 6.3.4.11), encoded by cjn:ICDCCJ07001_92.
- Apo-[carboxylase] + Biotinyl-5-AMP ⇌ AMP + 2 H+ + Holo-[carboxylase] in the cytosol. Biotinyl-5'-AMP:apo-[carboxylase] ligase (AMP-forming) (EC 6.3.4.10, 6.3.4.11, 6.3.4.15), encoded by cjn:ICDCCJ07001_92.

Genes: cjm:CJM1_0284, cjm:CJM1_0285, cjm:CJM1_0283, kpul:GXN76_01950, cjv:MTVDSCj20_0280, cjm:CJM1_0287, cjn:ICDCCJ07001_92, cjm:CJM1_0288